genericHuman2 (SysBioChalmers/LiverCellMetabolismSimulation): Nicotinate and nicotinamide metabolism
Organism: Homo sapiens
35 reactions and 49 genes.

1. HMR_0712, EC 1.1.1.42
   isocitrate + NADP+ => AKG + CO2 + H+ + NADPH  (compartment p)
   Genes: IDH1 or IDH2

2. HMR_3992, EC 1.6.2.2
   2 ferricytochrome B5 + H+ + NADH => 2 ferrocytochrome B5 + NAD+  (cytosol)
   Genes: CYB5R4 or CYB5R3 or CYB5R1 or CYB5R2 or CYB5R5 Closed in the default model.

3. HMR_4228, EC 1.13.11.6
   3-hydroxyanthranilate + O2 => 2-amino-3-carboxymuconate semialdehyde  (cytosol)
   Genes: HAAO

4. HMR_4263, EC 3.6.1.22
   H2O + NAD+ => AMP + H+ + nicotinamide D-ribonucleotide  (cytosol)
   Genes: NUDT12

5. HMR_4259, EC 3.5.1.42
   H+ + H2O + nicotinamide D-ribonucleotide => NH3 + nicotinate ribonucleotide  (cytosol)

6. HMR_4252, EC 3.1.3.5
   H2O + nicotinate ribonucleotide => nicotinate D-ribonucleoside + Pi  (cytosol)
   Genes: ACP3 or NT5C2 or NT5C1A or NT5C3A or NT5C or NT5E or NT5C3B or RBAK or NT5C1B or NT5M

7. HMR_4253
   ATP + nicotinate D-ribonucleoside => ADP + nicotinate ribonucleotide  (cytosol)

8. HMR_4254, EC 2.4.2.11
   H+ + nicotinate + PRPP <=> nicotinate ribonucleotide + PPi  (cytosol)
   Genes: NAPRT

9. HMR_4257, EC 2.7.7.1, 2.7.7.18
   ATP + nicotinate ribonucleotide <=> deamido-NAD + PPi  (cytosol)
   Genes: NMNAT2 or NMNAT3 or NMNAT1

10. HMR_4255, EC 3.6.1.22, 3.6.1.9
   deamido-NAD + H2O => AMP + nicotinate ribonucleotide  (cytosol)
   Genes: NUDT12 or ENPP3 or ENPP1

11. HMR_4260, EC 6.3.5.1
   ATP + deamido-NAD + glutamine + H2O => AMP + glutamate + NAD+ + PPi  (cytosol)
   Genes: NADSYN1

12. HMR_4261, EC 6.3.5.1
   ATP + deamido-NAD + NH3 => AMP + NAD+ + PPi  (cytosol)
   Genes: NADSYN1

13. HMR_4662, EC 2.4.2.1
   nicotinate D-ribonucleoside + Pi => H+ + nicotinate + ribose-1-phosphate  (cytosol)
   Genes: PNP

14. HMR_8791, EC 2.4.2.1
   H+ + nicotinamide + ribose-1-phosphate <=> nicotinamide ribonucleoside + Pi  (cytosol)
   Genes: PNP

15. HMR_4265, EC 2.7.1.22
   ATP + nicotinamide ribonucleoside => ADP + H+ + nicotinamide D-ribonucleotide  (cytosol)
   Genes: NMRK2 or NMRK1

16. HMR_4262, EC 2.4.2.12
   nicotinamide D-ribonucleotide + PPi <=> nicotinamide + PRPP  (cytosol)
   Genes: NAMPT

17. HMR_7676, EC 2.1.1.1
   H+ + nicotinamide + SAM => 1-methylnicotinamide + SAH  (cytosol)
   Genes: NNMT Closed in the default model.

18. HMR_7677, EC 1.2.3.1
   1-methylnicotinamide + H2O + O2 => H+ + H2O2 + N1-methyl-4-pyridone-5-carboxamide  (cytosol)
   Genes: AOX1 Closed in the default model.

19. HMR_7678, EC 1.2.3.1
   1-methylnicotinamide + H2O + O2 => H+ + H2O2 + N1-methyl-2-pyridone-5-carboxamide  (cytosol)
   Genes: AOX1 Closed in the default model.

20. HMR_4251, EC 2.4.2.19
   H+ + PRPP + quinolinate => CO2 + nicotinate ribonucleotide + PPi  (cytosol)
   Genes: QPRT

21. HMR_4264, EC 3.1.3.5
   H+ + H2O + nicotinamide D-ribonucleotide => nicotinamide ribonucleoside + Pi  (cytosol)
   Genes: ACP3 or NT5C2 or NT5C1A or NT5C3A or NT5C or NT5E or NT5C3B or NT5C1B or NT5M

22. HMR_4267, EC 2.7.7.1
   ATP + H+ + nicotinamide D-ribonucleotide => NAD+ + PPi  (mitochondrion)
   Genes: NMNAT2 or NMNAT3 or NMNAT1 Closed in the default model.

23. HMR_4268, EC 2.7.1.23
   ATP + NAD+ => ADP + NADP+  (mitochondrion)
   Genes: NADK or NADK2 Closed in the default model.

24. HMR_4269, EC 2.7.1.23
   ATP + NAD+ => ADP + NADP+  (cytosol)
   Genes: NADK or NADK2

25. HMR_4270, EC 3.1.3.2
   H2O + NADP+ => NAD+ + Pi  (cytosol)
   Genes: ACP3 or ACP5 or ACP4 or ACP1 or PXYLP1 or ACP6 or ACP7 or LOC101060704

26. HMR_4276, EC 2.7.7.1
   ATP + nicotinate ribonucleotide <=> deamido-NAD + PPi  (nucleus)
   Genes: NMNAT1

27. HMR_4278, EC 6.3.5.1
   ATP + deamido-NAD + NH3 => AMP + NAD+ + PPi  (nucleus)
   Genes: NADSYN1

28. HMR_4279, EC 2.7.1.23
   ATP + NAD+ => ADP + NADP+  (nucleus)
   Genes: NADK or NADK2 Closed in the default model.

29. HMR_7142, EC 3.2.2.5
   H2O + NAD+ => ADP-ribose + H+ + nicotinamide  (compartment s)
   Genes: CD38 or BST1 Closed in the default model.

30. HMR_7143, EC 3.2.2.5
   H2O + NAD+ => ADP-ribose + H+ + nicotinamide  (cytosol)
   Genes: CD38 or BST1 Closed in the default model.

31. HMR_7623, EC 2.4.2.31
   [protein]-L-arginine + NAD+ => [protein]-omega-N-(ADP-D-ribosyl)-L-arginine + H+ + nicotinamide  (cytosol)
   Genes: SIRT6 or ART4 or ART1 or ART3 or ART5

32. HMR_7625, EC 2.4.2.31
   [protein]-L-arginine + NAD+ => N(omega)-(ADP-D-ribosyl)-L-arginine + nicotinamide  (cytosol)
   Genes: SIRT6 or ART4 or ART1 or ART3 or ART5

33. HMR_7627, EC 3.2.2.5
   H2O + NADP+ => ADP-ribose-2-phosphate + H+ + nicotinamide  (cytosol)
   Genes: CD38 or BST1 Closed in the default model.

34. HMR_8788, EC 3.2.2.5
   H2O + NADP+ => ADP-ribose-2-phosphate + H+ + nicotinamide  (compartment s)
   Genes: CD38 or BST1 Closed in the default model.

35. HMR_8790, EC 2.7.7.1
   ATP + H+ + nicotinamide D-ribonucleotide => NAD+ + PPi  (nucleus)
   Genes: NMNAT1